N-glycan biosynthesis in Saccharomyces cerevisiae S288C
Subsystem of The Consensus Genome-Scale Metabolic Model of Yeast (hongzhonglu/AlphaGEM), a genome-scale metabolic model of Saccharomyces cerevisiae S288C. It holds 25 reactions and 33 genes.

reaction | equation | compartment | EC | gene rule | PMID
alpha 1,2-mannosyltransferase | beta-D-mannosyldiacetylchitobiosyldiphosphodolichol + GDP-alpha-D-mannose + H+ -> alpha-D-mannosyl-beta-D-mannosyldiacetylchitobiosyldiphosphodolichol + GDP | Golgi | 2.4.1.- | KTR4 [YBR199W] or KTR3 [YBR205W] or KRE2 [YDR483W] or YUR1 [YJL139C] or KTR2 [YKR061W] or KTR5 [YNL029C] or KTR1 [YOR099W] or KTR6 [YPL053C] | 14752117, 21623372, 8631921, 9020857
beta-1,4 mannosyltransferase | GDP-alpha-D-mannose + N,N'-diacetylchitobiosyldiphosphodolichol -> beta-D-mannosyldiacetylchitobiosyldiphosphodolichol + GDP + H+ | cytoplasm | 2.4.1.142 | ALG1 [YBR110W] | 6368538
dolichol kinase | CTP + dolichol + H+ -> CDP + dolichyl phosphate | cytoplasm | 2.7.1.108 | SEC59 [YMR013C] | -
dolichyl-phosphate D-mannosyltransferase | dolichyl phosphate [cytoplasm] + GDP-alpha-D-mannose [cytoplasm] -> dolichyl D-mannosyl phosphate [endoplasmic reticulum] + GDP [cytoplasm] + H+ [cytoplasm] | several | 2.4.1.83 | DPM1 [YPR183W] | -
dolichyl-phosphate-mannose--protein mannosyltransferase | dolichyl D-mannosyl phosphate -> dolichyl phosphate + mannan | endoplasmic reticulum | 2.4.1.109 | (PMT2 [YAL023C] and PMT1 [YDL095W]) or PMT5 [YDL093W] or PMT4 [YJR143C] or PMT3 [YOR321W] | -
UDP-N-acetyl-D-glucosamine:dolichyl-phosphate N-acetyl-D-glucosamine phosphotransferase | dolichyl phosphate + UDP-N-acetyl-alpha-D-glucosamine <-> N-Acetyl-D-glucosaminyldiphosphodolichol + UMP | endoplasmic reticulum | 2.7.8.15 | ALG7 [YBR243C] | -
UDP-N-acetylglucosamine transferase subunit ALG14 (Asparagine-linked glycosylation protein 14) | UDP-N-acetyl-alpha-D-glucosamine + N-Acetyl-D-glucosaminyldiphosphodolichol <-> H+ + UDP + N,N'-Chitobiosyldiphosphodolichol | endoplasmic reticulum | 2.4.1.141 | ALG14 [YBR070C] and ALG13 [YGL047W] | -
Dolichyl-diphosphate phosphohydrolase | H+ + H2O + Dolichyl diphosphate <-> dolichyl phosphate + phosphate | endoplasmic reticulum | 3.6.1.43 | CAX4 [YGR036C] | -
dolichyl beta-D-glucosyl phosphate:D-Glc-alpha-(1->3)-D-Glc-alpha-(1->3)-D-Man-alpha-(1->2)-D-Man-alpha-(1->2)-D-Man-alpha-(1->3)-[D-Man-alpha-(1->2)-D-Man-alpha-(1->3)-[D-Man-alpha-(1->2)-D-Man-alpha-(1->6)]-D-Man-alpha-(1->6)]-D-Man-beta-(1->4)-D-GlcNAc-beta-(1->4)-D-GlcNAc-diphosphodolichol alpha-1,2-glucosyltransferase | H+ + Dolichyl beta-D-glucosyl phosphate + G10599 <-> dolichyl phosphate + G00008 | endoplasmic reticulum | 2.4.1.256 | DIE2 [YGR227W] | -
Alpha-1,2-mannosyltransferase ALG9 (EC 2.4.1.259) (EC 2.4.1.261) (Asparagine-linked glycosylation protein 9) (Dol-P-Man:Man(6)GlcNAc(2)-PP-Dol alpha-1,2-mannosyltransferase) (Dol-P-Man:Man(8)GlcNAc(2)-PP-Dol alpha-1,2-mannosyltransferase) | dolichyl D-mannosyl phosphate + G10595 <-> dolichyl phosphate + G10596 | endoplasmic reticulum | 2.4.1.259, 2.4.1.261 | ALG9 [YNL219C] | -
Alpha-1,2-mannosyltransferase ALG9 (EC 2.4.1.259) (EC 2.4.1.261) (Asparagine-linked glycosylation protein 9) (Dol-P-Man:Man(6)GlcNAc(2)-PP-Dol alpha-1,2-mannosyltransferase) (Dol-P-Man:Man(8)GlcNAc(2)-PP-Dol alpha-1,2-mannosyltransferase) | dolichyl D-mannosyl phosphate + G10597 <-> dolichyl phosphate + G00007 | endoplasmic reticulum | 2.4.1.259, 2.4.1.261 | ALG9 [YNL219C] | -
dolichyl beta-D-glucosyl phosphate:D-Man-alpha-(1->2)-D-Man-alpha-(1->2)-D-Man-alpha-(1->3)-[D-Man-alpha-(1->2)-D-Man-alpha-(1->3)-[D-Man-alpha-(1->2)-D-Man-alpha-(1->6)]-D-Man-alpha-(1->6)]-D-Man-beta-(1->4)-D-GlcNAc-beta-(1->4)-D-GlcNAc-diphosphodolichol alpha-1,3-glucosyltransferase | H+ + Dolichyl beta-D-glucosyl phosphate + G00007 <-> dolichyl phosphate + G10598 | endoplasmic reticulum | 2.4.1.267 | ALG6 [YOR002W] | -
Dol-P-Man:Man(7)GlcNAc(2)-PP-Dol alpha-1,6-mannosyltransferase (EC 2.4.1.260) (Asparagine-linked glycosylation protein 12) (Dolichyl-P-Man:Man(7)GlcNAc(2)-PP-dolichyl-alpha-1,6-mannosyltransferase) (Extracellular mutant protein 39) (Mannosyltransferase ALG12) | dolichyl D-mannosyl phosphate + G10596 <-> dolichyl phosphate + G10597 | endoplasmic reticulum | 2.4.1.260 | ALG12 [YNR030W] | -
dolichyl beta-D-glucosyl phosphate:D-Glc-alpha-(1->3)-D-Man-alpha-(1->2)-D-Man-alpha-(1->2)-D-Man-alpha-(1->3)-[D-Man-alpha-(1->2)-D-Man-alpha-(1->3)-[D-Man-alpha-(1->2)-D-Man-alpha-(1->6)]-D-Man-alpha-(1->6)]-D-Man-beta-(1->4)-D-GlcNAc-beta-(1->4)-D-GlcNAc-diphosphodolichol alpha-1,3-glucosyltransferase | H+ + Dolichyl beta-D-glucosyl phosphate + G10598 <-> dolichyl phosphate + G10599 | endoplasmic reticulum | 2.4.1.265 | ALG8 [YOR067C] | -
UDPglucose:dolichyl-phosphate beta-D-glucosyltransferase | dolichyl phosphate + UDP-D-glucose <-> 2 H+ + UDP + Dolichyl beta-D-glucosyl phosphate | endoplasmic reticulum | 2.4.1.117 | ALG5 [YPL227C] | -
Mannosyl-oligosaccharide glucosidase (EC 3.2.1.106) (Processing A-glucosidase I) (Glucosidase I) | H2O + G00009 <-> G00171 + D-glucose | endoplasmic reticulum | 3.2.1.106 | CWH41 [YGL027C] | -
Glucosidase 2 subunit alpha (EC 3.2.1.84) (Alpha-glucosidase II subunit alpha) (Glucosidase II subunit alpha) (Reversal of TOR2 lethality protein 2) | H2O + G00171 <-> D-glucose + G00010 | endoplasmic reticulum | 3.2.1.84 | ROT2 [YBR229C] | -
Glucosidase 2 subunit alpha (EC 3.2.1.84) (Alpha-glucosidase II subunit alpha) (Glucosidase II subunit alpha) (Reversal of TOR2 lethality protein 2) | H2O + G00010 <-> D-glucose + G00011 | endoplasmic reticulum | 3.2.1.84 | ROT2 [YBR229C] | -
Endoplasmic reticulum mannosyl-oligosaccharide 1,2-alpha-mannosidase (EC 3.2.1.113) (ER alpha-1,2-mannosidase) (Man(9)-alpha-mannosidase) | 4 H2O + G00011 <-> G00012 + 4 D-mannose | endoplasmic reticulum | 3.2.1.113, 3.2.1.- | MNS1 [YJR131W] or MNL2 [YLR057W] | -
alpha 1,2-mannosyloligosaccharide alpha-D-mannohydrolase | H2O + G00011 <-> G10694 + D-mannose | endoplasmic reticulum | 3.2.1.113, 3.2.1.- | MNS1 [YJR131W] or MNL2 [YLR057W] | -
Initiation-specific alpha-1,6-mannosyltransferase (EC 2.4.1.232) (Outer chain elongation protein 1) | GDP-alpha-D-mannose + G10694 <-> H+ + GDP + G01813 | endoplasmic reticulum | 2.4.1.232 | OCH1 [YGL038C] | -
Alpha-1,3/1,6-mannosyltransferase ALG2 (EC 2.4.1.132) (EC 2.4.1.257) (Asparagine-linked glycosylation protein 2) (GDP-Man:Man(1)GlcNAc(2)-PP-Dol alpha-1,3-mannosyltransferase) (GDP-Man:Man(1)GlcNAc(2)-PP-dolichol mannosyltransferase) (GDP-Man:Man(2)GlcNAc(2)-PP-Dol alpha-1,6-mannosyltransferase) | GDP-alpha-D-mannose + G00003 <-> H+ + GDP + G00004 | endoplasmic reticulum | 2.4.1.132, 2.4.1.257 | ALG2 [YGL065C] | -
GDP-D-mannose:D-Man-alpha-(1->3)-D-Man-beta-(1->4)-D-GlcNAc-beta-(1->4)-D-GlcNAc-diphosphodolichol alpha-6-mannosyltransferase | GDP-alpha-D-mannose + G00004 <-> H+ + GDP + G00005 | endoplasmic reticulum | 2.4.1.132, 2.4.1.257 | ALG2 [YGL065C] | -
GDP-mannose:glycolipid 1,2-alpha-D-mannosyltransferase | 2 GDP-alpha-D-mannose + G00005 <-> 2 H+ + 2 GDP + G10526 | endoplasmic reticulum | 2.4.1.131 | ALG11 [YNL048W] | -
GDP-mannose:glycolipid 1,2-alpha-D-mannosyltransferase | 2 GDP-alpha-D-mannose + G10526 <-> 2 H+ + 2 GDP + G00006 | endoplasmic reticulum | 2.4.1.131 | ALG11 [YNL048W] | -

Genes: KTR4, KTR3, KRE2, YUR1, KTR2, KTR5, KTR1, KTR6, ALG1, SEC59, DPM1, PMT2, PMT1, PMT5, PMT4, PMT3, ALG14, ALG13, ROT2, ALG7, CWH41, OCH1, ALG2, CAX4, DIE2, MNS1, MNL2, ALG11, ALG9, ALG12, ALG6, ALG8, ALG5